One subsystem of AGORA2 Escherichia coli KTE160, a genome-scale metabolic model of Escherichia coli KTE160, version 2.01: 3 reactions and 5 genes.

1. 3alpha,7alpha,24-trihydroxy-5beta-cholestanoyl-CoA oxidoreductase (NAD)
   25(S)-trihydroxycoprostanoyl-CoA + Nicotinamide adenine dinucleotide <=> 3a,7a-Dihydroxy-5b-24-oxocholestanoyl-CoA + proton + Nicotinamide adenine dinucleotide - reduced  (cytosol)
   Genes: WKE_RS03385 or WKE_RS11095

2. 11-Deoxycorticosterone ketol-isomerase
   11-deoxycorticosterone <=> 20-Hydroxy-3-oxopregn-4-en-21-al  (cytosol)
   Genes: WKE_RS09185 or WP_000724179.1

3. Steryl-Sulfatase, EC 3.1.6.2
   3beta-hydroxyandrost-5-en-17-one 3-sulfate(1-) + Water => 3beta-hydroxyandrost-5-en-17-one + proton + sulfate  (cytosol)
   Genes: WKE_RS04250

Subsystem: Steroid metabolism